KBase model GCF_000284075.1: Fatty acid biosynthesis
Organism: Rickettsia rhipicephali str. 3-7-female6-CWPP
28 reactions and 6 genes.
The model file names no subsystems; reactions are grouped by the subsystem or pathway that their identifiers have in BiGG, VMH, KEGG or MetaCyc, so a group may be only a fragment of its pathway.

1. biotin-carboxyl-carrier-protein:carbon-dioxide ligase (ADP-forming) (rxn06672_c0), EC 6.3.4.14
   ATP + H2CO3 + Holo-[carboxylase] <=> ADP + Phosphate + H+ + Carboxybiotin-carboxyl-carrier protein  (cytosol)
   Genes: MCC_RS05435

2. Dodecanoyl-[acyl-carrier protein]:malonyl-CoA C-acyltransferase(decarboxylating, oxoacyl- and enoyl-reducing) (rxn05324_c0), EC 1.3.1.9, 2.3.1.86
   NADH + 2 H+ + (2E)-Dodecenoyl-[acp] => NAD + Dodecanoyl-ACP  (cytosol)
   Genes: MCC_RS03135

3. dodecanoyl-[acyl-carrier-protein]:malonyl-[acyl-carrier-protein] C-acyltransferase (decarboxylating) (rxn05345_c0), EC 2.3.1.179, 2.3.1.180, 2.3.1.41
   Dodecanoyl-ACP + Malonyl-acyl-carrierprotein- => CO2 + 3-oxotetradecanoyl-acp + ACP  (cytosol)
   Genes: MCC_RS06670 and MCC_RS06610

4. (3R)-3-Hydroxytetradecanoyl-[acyl-carrier-protein]:NADP+ oxidoreductase (rxn05342_c0), EC 1.1.1.100, 2.3.1.85, 2.3.1.86
   NADP + HMA <=> NADPH + 3-oxotetradecanoyl-acp  (cytosol)
   Genes: MCC_RS06680

5. [Acyl-carrier-protein] acetyltransferase (rxn05458_c0)
   CoA + H+ + hexadecanoyl-acp <=> Palmitoyl-CoA + ACP  (cytosol)
   Genes: MCC_RS06230

6. Malonyl-CoA:[acyl-carrier-protein] S-malonyltransferase (rxn05465_c0), EC 2.3.1.39, 2.3.1.85, 2.3.1.86
   H+ + Malonyl-CoA + ACP <=> CoA + Malonyl-acyl-carrierprotein-  (cytosol)
   Genes: MCC_RS06230

7. butyryl-[acyl-carrier protein]:malonyl-[acyl-carrier-protein] C-acyltransferase (decarboxylating) (rxn05346_c0), EC 2.3.1.179, 2.3.1.180, 2.3.1.41
   Butyryl-ACP + Malonyl-acyl-carrierprotein- => CO2 + 3-Oxohexanoyl-[acp] + ACP  (cytosol)
   Genes: MCC_RS06670 and MCC_RS06610

8. (3R)-3-Hydroxyhexanoyl-[acyl-carrier-protein]:NADP+ oxidoreductase (rxn05337_c0), EC 1.1.1.100, 2.3.1.85, 2.3.1.86
   NADP + D-3-Hydroxyhexanoyl-[acp] <=> NADPH + 3-Oxohexanoyl-[acp]  (cytosol)
   Genes: MCC_RS06680

9. acetyl-CoA:[acyl-carrier-protein] S-acetyltransferase (rxn05349_c0), EC 2.3.1.179, 2.3.1.180, 2.3.1.38
   Acetyl-CoA + ACP <=> CoA + Acetyl-ACP  (cytosol)
   Genes: MCC_RS06670 and MCC_RS06610

10. Acyl-[acyl-carrier-protein]:malonyl-[acyl-carrier-protein] C-acyltransferase (decarboxylating) (rxn05347_c0), EC 2.3.1.179, 2.3.1.180, 2.3.1.41
   Malonyl-acyl-carrierprotein- + Acetyl-ACP => CO2 + Acetoacetyl-ACP + ACP  (cytosol)
   Genes: MCC_RS06670 and MCC_RS06610

11. (3R)-3-Hydroxybutanoyl-[acyl-carrier protein]:NADP+ oxidoreductase (rxn05339_c0), EC 1.1.1.100, 2.3.1.85, 2.3.1.86
   NADP + (R)-3-Hydroxybutanoyl-[acyl-carrier protein] <=> NADPH + Acetoacetyl-ACP  (cytosol)
   Genes: MCC_RS06680

12. fatty-acyl-ACP synthase (n-C14:0ACP), mitochondrial (rxn09436_c0)
   H2O + 2 NADP + CO2 + Myristoyl-ACP + ACP => 2 NADPH + 2 H+ + Dodecanoyl-ACP + Malonyl-acyl-carrierprotein-  (cytosol)

13. hexanoyl-[acyl-carrier protein]:malonyl-[acyl-carrier-protein] C-acyltransferase (decarboxylating) (rxn05350_c0), EC 2.3.1.179, 2.3.1.180, 2.3.1.41
   H+ + Hexanoyl-ACP + Malonyl-acyl-carrierprotein- => CO2 + 3-oxooctanoyl-acp + ACP  (cytosol)
   Genes: MCC_RS06670 and MCC_RS06610

14. (3R)-3-Hydroxyoctanoyl-[acyl-carrier-protein]:NADP+ oxidoreductase (rxn05341_c0), EC 1.1.1.100, 2.3.1.85, 2.3.1.86
   NADP + (R)-3-Hydroxyoctanoyl-[acyl-carrier protein] <=> NADPH + H+ + 3-oxooctanoyl-acp  (cytosol)
   Genes: MCC_RS06680

15. Decanoyl-[acyl-carrier protein]:malonyl-[acyl-carrier-protein] C-acyltransferase (decarboxylating) (rxn05348_c0), EC 2.3.1.179, 2.3.1.180, 2.3.1.41
   Decanoyl-ACP + Malonyl-acyl-carrierprotein- => CO2 + 3-oxododecanoyl-acp + ACP  (cytosol)
   Genes: MCC_RS06670 and MCC_RS06610

16. (3R)-3-Hydroxydodecanoyl-[acyl-carrier-protein]:NADP+ oxidoreductase (rxn05340_c0), EC 1.1.1.100, 2.3.1.85, 2.3.1.86
   NADP + D-3-Hydroxydodecanoyl-[acp] <=> NADPH + 3-oxododecanoyl-acp  (cytosol)
   Genes: MCC_RS06680

17. Tetradecanoyl-[acyl-carrier protein]:malonyl-[acyl-carrier-protein] C-acyltransferase (decarboxylating) (rxn05344_c0), EC 2.3.1.179, 2.3.1.180, 2.3.1.41
   Myristoyl-ACP + Malonyl-acyl-carrierprotein- => CO2 + 3-oxohexadecanoyl-acp + ACP  (cytosol)
   Genes: MCC_RS06670 and MCC_RS06610

18. (3R)-3-Hydroxypalmitoyl-[acyl-carrier-protein]:NADP+ oxidoreductase (rxn05336_c0), EC 1.1.1.100, 2.3.1.85, 2.3.1.86
   NADP + R-3-hydroxypalmitoyl-acyl-carrierprotein- <=> NADPH + 3-oxohexadecanoyl-acp  (cytosol)
   Genes: MCC_RS06680

19. Octanoyl-[acyl-carrier protein]:malonyl-[acyl-carrier-protein] C-acyltransferase (decarboxylating) (rxn05343_c0), EC 2.3.1.179, 2.3.1.180, 2.3.1.41
   Octanoyl-ACP + Malonyl-acyl-carrierprotein- => CO2 + 3-oxodecanoyl-acp + ACP  (cytosol)
   Genes: MCC_RS06670 and MCC_RS06610

20. (3R)-3-Hydroxydecanoyl-[acyl-carrier-protein]:NADP+ oxidoreductase (rxn05338_c0), EC 1.1.1.100, 2.3.1.85, 2.3.1.86
   NADP + (R)-3-Hydroxydecanoyl-[acyl-carrier protein] <=> NADPH + H+ + 3-oxodecanoyl-acp  (cytosol)
   Genes: MCC_RS06680

21. Decanoyl-[acyl-carrier protein]:malonyl-CoA C-acyltransferase(decarboxylating, oxoacyl- and enoyl-reducing) (rxn05327_c0), EC 1.3.1.9, 2.3.1.86
   NADH + 2 H+ + (2E)-Decenoyl-[acp] => NAD + Decanoyl-ACP  (cytosol)
   Genes: MCC_RS03135

22. Butyryl-[acyl-carrier protein]:malonyl-CoA C-acyltransferase(decarboxylating, oxoacyl- and enoyl-reducing) (rxn05322_c0), EC 1.3.1.9, 2.3.1.86
   NADH + 2 H+ + But-2-enoyl-[acyl-carrier protein] => NAD + Butyryl-ACP  (cytosol)
   Genes: MCC_RS03135

23. rxn07579 (rxn07579_c0), EC 1.3.1.-, 1.3.1.9
   NADH + H+ + (2E)-Octadecenoyl-[acp] <=> NAD + Stearoyl-[acyl-carrier protein]  (cytosol)
   Genes: MCC_RS03135

24. Octanoyl-[acyl-carrier protein]:malonyl-CoA C-acyltransferase(decarboxylating, oxoacyl- and enoyl-reducing) (rxn05325_c0), EC 1.3.1.9, 2.3.1.86
   NADH + H+ + (2E)-Octenoyl-[acp] => NAD + Octanoyl-ACP  (cytosol)
   Genes: MCC_RS03135

25. Hexadecanoyl-[acyl-carrier protein]:malonyl-CoA C-acyltransferase(decarboxylating, oxoacyl- and enoyl-reducing) (rxn05328_c0), EC 1.3.1.9, 2.3.1.86
   NADH + H+ + (2E)-Hexadecenoyl-[acp] => NAD + hexadecanoyl-acp  (cytosol)
   Genes: MCC_RS03135

26. Tetradecanoyl-[acyl-carrier protein]:malonyl-CoA C-acyltransferase(decarboxylating, oxoacyl- and enoyl-reducing) (rxn05323_c0), EC 1.3.1.9, 2.3.1.86
   NADH + 2 H+ + (2E)-Tetradecenoyl-[acp] => NAD + Myristoyl-ACP  (cytosol)
   Genes: MCC_RS03135

27. Hexanoyl-[acyl-carrier protein]:malonyl-CoA C-acyltransferase(decarboxylating, oxoacyl- and enoyl-reducing) (rxn05326_c0), EC 1.3.1.9, 2.3.1.86
   NADH + H+ + (2E)-Hexenoyl-[acp] => NAD + Hexanoyl-ACP  (cytosol)
   Genes: MCC_RS03135

28. Myristicoyl-CoA desaturase (n-C14:0CoA -> n-C14:1CoA) (rxn09460_c0)
   2 H2O + NADP + Tetradecenoyl-CoA => NADPH + O2 + 2 H+ + Myristoyl-CoA  (cytosol)